Biosynthesis of cofactors - Amycolatopsis sp. AA4 (part 1 of 2)
KEGG pathway amyc01240
Organism: Amycolatopsis sp. AA4 (Prokaryotes > Bacteria > Actinomycetota > Amycolatopsis)
Derived from the reference map by orthology, which does not show that the pathway is active here.
Class: Pathway map

Cobalamin biosynthesis, aerobic, uroporphyrinogen III => precorrin 2 => cobyrinate a,c-diamide (module M00925, complete in this genome)
1) Uroporphyrinogen III => Precorrin 2. 2 S-Adenosyl-L-methionine + Uroporphyrinogen III <=> 2 S-Adenosyl-L-homocysteine + Precorrin 2 (R03194, EC 2.1.1.107). Catalysed by uroporphyrin-III C-methyltransferase / precorrin-2 dehydrogenase / sirohydrochlorin ferrochelatase: cobA (CU254_20305); uroporphyrinogen III methyltransferase / synthase: CU254_01155.
2) Precorrin 2 => Precorrin 3A. S-Adenosyl-L-methionine + Precorrin 2 <=> S-Adenosyl-L-homocysteine + Precorrin 3A + H+ (R03948, EC 2.1.1.130). Catalysed by precorrin-2 C20-methyltransferase / precorrin-3B C17-methyltransferase: CU254_28585.
3) Precorrin 3A => Precorrin 3B. Precorrin 3A + Oxygen + NADH + H+ <=> Precorrin 3B + NAD+ + H2O (R05217, EC 1.14.13.83). Catalysed by precorrin-3B synthase: CU254_28595.
4) Precorrin 3B => Precorrin 4. S-Adenosyl-L-methionine + Precorrin 3B <=> S-Adenosyl-L-homocysteine + Precorrin 4 (R05180, EC 2.1.1.131). Catalysed by precorrin-2 C20-methyltransferase / precorrin-3B C17-methyltransferase: CU254_28585.
5) Precorrin 4 => Precorrin 5. S-Adenosyl-L-methionine + Precorrin 4 <=> S-Adenosyl-L-homocysteine + Precorrin 5 (R05181, EC 2.1.1.133). Catalysed by precorrin-4/cobalt-precorrin-4 C11-methyltransferase: cobM (CU254_28545).
6) Precorrin 5 => Precorrin 6X. Precorrin 6X + Acetate + S-Adenosyl-L-homocysteine <=> Precorrin 5 + S-Adenosyl-L-methionine + H2O (R05219, EC 2.1.1.152). Catalysed by precorrin-6A synthase: CU254_27930.
7) Precorrin 6X => Precorrin 6Y. Precorrin 6Y + NADP+ <=> Precorrin 6X + NADPH + H+ (R05150, EC 1.3.1.54). Catalysed by precorrin-6A/cobalt-precorrin-6A reductase: CU254_28555.
8) Precorrin 6Y => Precorrin 8X. 2 S-Adenosyl-L-methionine + Precorrin 6Y <=> 2 S-Adenosyl-L-homocysteine + Precorrin 8X + CO2 (R05149, EC 2.1.1.132). Catalysed by precorrin-6B C5,15-methyltransferase / cobalt-precorrin-6B C5,C15-methyltransferase: CU254_28540.
9) Precorrin 8X <=> Hydrogenobyrinate (R05177, EC 5.4.99.61). Catalysed by precorrin-8X/cobalt-precorrin-8 methylmutase: CU254_28590.
10) Hydrogenobyrinate => Hydrogenobyrinate a,c diamide. Hydrogenobyrinate + 2 L-Glutamine + 2 ATP + 2 H2O <=> Hydrogenobyrinate a,c diamide + 2 Orthophosphate + 2 L-Glutamate + 2 ADP (R05224, EC 6.3.5.9). Catalysed by cobyrinic acid a,c-diamide synthase: CU254_28525.
11) Hydrogenobyrinate a,c diamide => Cob(II)yrinate a,c diamide. Hydrogenobyrinate a,c diamide + Cobalt ion + ATP + H2O <=> Cob(II)yrinate a,c diamide + Orthophosphate + ADP + H+ (R05227, EC 6.6.1.2). Catalysed by cobaltochelatase CobN: CU254_28615; cobaltochelatase CobS: CU254_17590; cobaltochelatase CobT: CU254_17595.

Cobalamin biosynthesis, cobyrinate a,c-diamide => cobalamin (module M00122, complete in this genome)
1) Cob(II)yrinate a,c diamide => Adenosyl cobyrinate a,c diamide. 2 ATP + 2 Cob(II)yrinate a,c diamide + [Reduced NADPH---hemoprotein reductase] <=> 2 Triphosphate + 2 Adenosyl cobyrinate a,c diamide + [Oxidized NADPH---hemoprotein reductase] (R12184, EC 2.5.1.17). Catalysed by cob(I)alamin adenosyltransferase: CU254_31280; cob(I)alamin adenosyltransferase: cobO (CU254_28530).
2) Adenosyl cobyrinate a,c diamide => Adenosyl cobyrinate hexaamide. Adenosyl cobyrinate a,c diamide + 4 L-Glutamine + 4 ATP + 4 H2O <=> Adenosyl cobyrinate hexaamide + 4 L-Glutamate + 4 Orthophosphate + 4 ADP (R05225, EC 6.3.5.10). Catalysed by adenosylcobyric acid synthase: CU254_28485.
3) Adenosyl cobyrinate hexaamide => Adenosyl cobinamide. ATP + Adenosyl cobyrinate hexaamide + (R)-1-Aminopropan-2-ol <=> ADP + Orthophosphate + Adenosyl cobinamide (R07302, EC 6.3.1.10). Catalysed by adenosylcobinamide-phosphate synthase: CU254_04235, CU254_28490.
4) Adenosyl cobinamide => Adenosyl cobinamide phosphate. Adenosyl cobinamide + ATP <=> Adenosyl cobinamide phosphate + ADP (R05221, EC 2.7.1.156). Catalysed by adenosylcobinamide kinase / adenosylcobinamide-phosphate guanylyltransferase: CU254_28495. Alternatively: Adenosyl cobinamide + GTP <=> Adenosyl cobinamide phosphate + GDP (R06558, EC 2.7.1.156). Catalysed by adenosylcobinamide kinase / adenosylcobinamide-phosphate guanylyltransferase: CU254_28495.
  Alternative to steps 3-4: Adenosyl cobyrinate hexaamide => Adenosyl cobinamide phosphate. Adenosyl cobyrinate hexaamide + D-1-Aminopropan-2-ol O-phosphate + ATP <=> Adenosyl cobinamide phosphate + ADP + Orthophosphate (R06529, EC 6.3.1.10). Catalysed by adenosylcobinamide-phosphate synthase: CU254_04235, CU254_28490.
5) Adenosyl cobinamide phosphate => Adenosine-GDP-cobinamide. Adenosyl cobinamide phosphate + GTP <=> Adenosine-GDP-cobinamide + Diphosphate (R05222, EC 2.7.7.62). Catalysed by adenosylcobinamide kinase / adenosylcobinamide-phosphate guanylyltransferase: CU254_28495.
6) New starting compound: Dimethylbenzimidazole => N1-(5-Phospho-alpha-D-ribosyl)-5,6-dimethylbenzimidazole. Nicotinate D-ribonucleotide + Dimethylbenzimidazole <=> Nicotinate + N1-(5-Phospho-alpha-D-ribosyl)-5,6-dimethylbenzimidazole + H+ (R04148, EC 2.4.2.21). Catalysed by nicotinate-nucleotide--dimethylbenzimidazole phosphoribosyltransferase: cobT (CU254_08820), cobT (CU254_28500).
7) N1-(5-Phospho-alpha-D-ribosyl)-5,6-dimethylbenzimidazole => alpha-Ribazole. N1-(5-Phospho-alpha-D-ribosyl)-5,6-dimethylbenzimidazole + H2O <=> alpha-Ribazole + Orthophosphate (R04594, EC 3.1.3.73). Catalysed by ribonuclease H / adenosylcobalamin/alpha-ribazole phosphatase: CU254_04265.
8) Adenosine-GDP-cobinamide + alpha-Ribazole => Cobamide coenzyme. Cobamide coenzyme + GMP <=> Adenosine-GDP-cobinamide + alpha-Ribazole (R05223, EC 2.7.8.26). Catalysed by adenosylcobinamide-GDP ribazoletransferase: CU254_28510.

Heme biosynthesis, bacteria, glutamyl-tRNA => coproporphyrin III => heme (module M00926, complete in this genome)
1) L-Glutamyl-tRNA(Glu) => (S)-4-Amino-5-oxopentanoate. L-Glutamyl-tRNA(Glu) + NADPH + H+ <=> (S)-4-Amino-5-oxopentanoate + tRNA(Glu) + NADP+ (R04109, EC 1.2.1.70). Catalysed by glutamyl-tRNA reductase: CU254_01145.
2) (S)-4-Amino-5-oxopentanoate => 5-Aminolevulinate. 5-Aminolevulinate <=> (S)-4-Amino-5-oxopentanoate (R02272, EC 5.4.3.8). Catalysed by glutamate-1-semialdehyde 2,1-aminomutase: hemL (CU254_01205), CU254_26125.
3) 5-Aminolevulinate => Porphobilinogen. 2 5-Aminolevulinate <=> Porphobilinogen + 2 H2O (R00036, EC 4.2.1.24). Catalysed by porphobilinogen synthase: CU254_01160.
4) Porphobilinogen => Hydroxymethylbilane. 4 Porphobilinogen + H2O <=> Hydroxymethylbilane + 4 Ammonia (R00084, EC 2.5.1.61). Catalysed by hydroxymethylbilane synthase: CU254_01150.
5) Hydroxymethylbilane => Uroporphyrinogen III. Hydroxymethylbilane <=> Uroporphyrinogen III + H2O (R03165, EC 4.2.1.75). Catalysed by uroporphyrinogen-III synthase: CU254_04040, CU254_04070; uroporphyrinogen III methyltransferase / synthase: CU254_01155.
6) Uroporphyrinogen III => Coproporphyrinogen III. Uroporphyrinogen III <=> Coproporphyrinogen III + 4 CO2 (R03197, EC 4.1.1.37). Catalysed by uroporphyrinogen decarboxylase: CU254_11075.
7) Coproporphyrinogen III => Coproporphyrin III. Coproporphyrinogen III + 3 Oxygen <=> Coproporphyrin III + 3 Hydrogen peroxide (R04178, EC 1.3.3.15). Catalysed by protoporphyrinogen/coproporphyrinogen III oxidase: hemG (CU254_11080).
8) Coproporphyrin III => Fe-coproporphyrin III. Fe-coproporphyrin III + 2 H+ <=> Coproporphyrin III + Fe2+ (R11329, EC 4.99.1.9). Catalysed by protoporphyrin/coproporphyrin ferrochelatase: CU254_18095.
9) Fe-coproporphyrin III => Heme. Fe-coproporphyrin III + 2 Hydrogen peroxide <=> Heme + 2 CO2 + 4 H2O (R11522, EC 1.3.98.5). Catalysed by hydrogen peroxide-dependent heme synthase: CU254_11085.

Siroheme biosynthesis, glutamyl-tRNA => siroheme (module M00846, complete in this genome)
1) L-Glutamyl-tRNA(Glu) => (S)-4-Amino-5-oxopentanoate. Reaction R04109 (CU254_01145), as in step 1 of module M00926.
2) (S)-4-Amino-5-oxopentanoate => 5-Aminolevulinate. Reaction R02272 (hemL, CU254_26125), as in step 2 of module M00926.
3) 5-Aminolevulinate => Porphobilinogen. Reaction R00036 (CU254_01160), as in step 3 of module M00926.
4) Porphobilinogen => Hydroxymethylbilane. Reaction R00084 (CU254_01150), as in step 4 of module M00926.
5) Hydroxymethylbilane => Uroporphyrinogen III. Reaction R03165 (CU254_04040, CU254_04070, CU254_01155), as in step 5 of module M00926.
6) Uroporphyrinogen III => Precorrin 2. Reaction R03194 (cobA, CU254_01155), as in step 1 of module M00925.
7) Precorrin 2 => Sirohydrochlorin. Precorrin 2 + NAD+ <=> Sirohydrochlorin + NADH + H+ (R03947, EC 1.3.1.76). Catalysed by uroporphyrin-III C-methyltransferase / precorrin-2 dehydrogenase / sirohydrochlorin ferrochelatase: cobA.
8) Sirohydrochlorin => Siroheme. Siroheme + 2 H+ <=> Fe2+ + Sirohydrochlorin (R02864, EC 4.99.1.4). Catalysed by uroporphyrin-III C-methyltransferase / precorrin-2 dehydrogenase / sirohydrochlorin ferrochelatase: cobA.

NAD biosynthesis, tryptophan => quinolinate => NAD (module M00912, complete in this genome)
1) L-Tryptophan => L-Formylkynurenine. L-Tryptophan + Oxygen <=> L-Formylkynurenine (R00678, EC 1.13.11.11). Catalysed by tryptophan 2,3-dioxygenase: CU254_28155.
2) L-Formylkynurenine => L-Kynurenine. L-Formylkynurenine + H2O <=> Formate + L-Kynurenine (R01959, EC 3.5.1.9). Catalysed by arylformamidase: CU254_17655.
3) L-Kynurenine => 3-Hydroxy-L-kynurenine. L-Kynurenine + Oxygen + NADPH + H+ <=> 3-Hydroxy-L-kynurenine + NADP+ + H2O (R01960, EC 1.14.13.9). Catalysed by kynurenine 3-monooxygenase: CU254_16165.
4) 3-Hydroxy-L-kynurenine => 3-Hydroxyanthranilate. 3-Hydroxy-L-kynurenine + H2O <=> 3-Hydroxyanthranilate + L-Alanine (R02668, EC 3.7.1.3). Catalysed by kynureninase: kynU (CU254_30805).
5) 3-Hydroxyanthranilate => 2-Amino-3-carboxymuconate semialdehyde. 3-Hydroxyanthranilate + Oxygen <=> 2-Amino-3-carboxymuconate semialdehyde (R02665, EC 1.13.11.6). Catalysed by 3-hydroxyanthranilate 3,4-dioxygenase: CU254_17675.
6) 2-Amino-3-carboxymuconate semialdehyde => Quinolinate. Quinolinate + H2O <=> 2-Amino-3-carboxymuconate semialdehyde (R04293). Non-enzymatic.
7) Quinolinate => Nicotinate D-ribonucleotide. Nicotinate D-ribonucleotide + Diphosphate + CO2 <=> Quinolinate + 5-Phospho-alpha-D-ribose 1-diphosphate (R03348, EC 2.4.2.19). Catalysed by nicotinate-nucleotide pyrophosphorylase (carboxylating): CU254_09010.
8) Nicotinate D-ribonucleotide => Deamino-NAD+. ATP + Nicotinate D-ribonucleotide <=> Diphosphate + Deamino-NAD+ (R03005, EC 2.7.7.18). Catalysed by nicotinate-nucleotide adenylyltransferase: CU254_26795.
9) Deamino-NAD+ => NAD+. ATP + Deamino-NAD+ + L-Glutamine + H2O <=> AMP + Diphosphate + NAD+ + L-Glutamate (R00257, EC 6.3.5.1). Catalysed by NAD+ synthase (glutamine-hydrolysing): CU254_04445.

Tetrahydrofolate biosynthesis, GTP => THF (module M00126, complete in this genome)
1) GTP => Formamidopyrimidine nucleoside triphosphate. GTP + H2O <=> Formamidopyrimidine nucleoside triphosphate (R00428, EC 3.5.4.16). Catalysed by GTP cyclohydrolase IA: folE (CU254_10350), folE (CU254_36370).
2) Formamidopyrimidine nucleoside triphosphate => 2,5-Diaminopyrimidine nucleoside triphosphate. Formamidopyrimidine nucleoside triphosphate + H2O <=> 2,5-Diaminopyrimidine nucleoside triphosphate + Formate (R05046, EC 3.5.4.16). Catalysed by GTP cyclohydrolase IA: folE.
3) 2,5-Diaminopyrimidine nucleoside triphosphate <=> 2,5-Diamino-6-(5'-triphosphoryl-3',4'-trihydroxy-2'-oxopentyl)-amino-4-oxopyrimidine (R05048, EC 3.5.4.16). Catalysed by GTP cyclohydrolase IA: folE.
4) 2,5-Diamino-6-(5'-triphosphoryl-3',4'-trihydroxy-2'-oxopentyl)-amino-4-oxopyrimidine => 7,8-Dihydroneopterin 3'-triphosphate. 7,8-Dihydroneopterin 3'-triphosphate + H2O <=> 2,5-Diamino-6-(5'-triphosphoryl-3',4'-trihydroxy-2'-oxopentyl)-amino-4-oxopyrimidine (R04639, EC 3.5.4.16). Catalysed by GTP cyclohydrolase IA: folE.
5) 7,8-Dihydroneopterin 3'-triphosphate => Dihydroneopterin phosphate. Reaction R04638. No gene is listed for this step.
6) Dihydroneopterin phosphate => 7,8-Dihydroneopterin. Reaction R04621. No gene is listed for this step.
  Alternative to steps 5-6: 7,8-Dihydroneopterin 3'-triphosphate => 7,8-Dihydroneopterin. 7,8-Dihydroneopterin 3'-triphosphate + 3 H2O <=> 7,8-Dihydroneopterin + 3 Orthophosphate (R04620, EC 3.1.3.1). Catalysed by alkaline phosphatase: CU254_11590, CU254_27200; alkaline phosphatase D: CU254_26925.
7) 7,8-Dihydroneopterin => 6-(Hydroxymethyl)-7,8-dihydropterin. 7,8-Dihydroneopterin <=> Glycolaldehyde + 6-(Hydroxymethyl)-7,8-dihydropterin (R03504, EC 4.1.2.25). Catalysed by 7,8-dihydroneopterin aldolase/epimerase/oxygenase: folB (CU254_36360).
8) 6-(Hydroxymethyl)-7,8-dihydropterin => 6-Hydroxymethyl-7,8-dihydropterin diphosphate. ATP + 6-(Hydroxymethyl)-7,8-dihydropterin <=> AMP + 6-Hydroxymethyl-7,8-dihydropterin diphosphate (R03503, EC 2.7.6.3). Catalysed by 2-amino-4-hydroxy-6-hydroxymethyldihydropteridine diphosphokinase: folK (CU254_36355).
9) From the product of step 7: 6-(Hydroxymethyl)-7,8-dihydropterin => Dihydropteroate. 6-(Hydroxymethyl)-7,8-dihydropterin + 4-Aminobenzoate <=> Dihydropteroate + H2O (R03066, EC 2.5.1.15). Catalysed by dihydropteroate synthase: folP (CU254_30655), folP (CU254_36365).
10) From the product of step 8: 6-Hydroxymethyl-7,8-dihydropterin diphosphate => Dihydropteroate. 6-Hydroxymethyl-7,8-dihydropterin diphosphate + 4-Aminobenzoate <=> Diphosphate + Dihydropteroate (R03067, EC 2.5.1.15). Catalysed by dihydropteroate synthase: folP.
11) Dihydropteroate => Dihydrofolate. ATP + Dihydropteroate + L-Glutamate <=> ADP + Orthophosphate + Dihydrofolate (R02237, EC 6.3.2.12, 6.3.2.17). Catalysed by dihydrofolate synthase / folylpolyglutamate synthase: CU254_26945.
12) Dihydrofolate <=> Tetrahydrofolate. Tetrahydrofolate + NAD+ <=> Dihydrofolate + NADH + H+ (R00936, EC 1.5.1.3). Catalysed by dihydrofolate reductase: CU254_31565. Alternatively: Tetrahydrofolate + NADP+ <=> Dihydrofolate + NADPH + H+ (R00939, EC 1.5.1.3). Catalysed by dihydrofolate reductase: CU254_31565.

NAD biosynthesis, aspartate => quinolinate => NAD (module M00115, complete in this genome)
1) L-Aspartate => Iminoaspartate. L-Aspartate + Oxygen <=> Iminoaspartate + Hydrogen peroxide (R00481, EC 1.4.3.16). Catalysed by L-aspartate oxidase: CU254_09005. Alternatively: L-Aspartate + NAD+ <=> Iminoaspartate + NADH + H+ (R07410, EC 1.4.1.21). Catalysed by aspartate dehydrogenase: CU254_12220. Alternatively: L-Aspartate + NADP+ <=> Iminoaspartate + NADPH + H+ (R07407, EC 1.4.1.21). Catalysed by aspartate dehydrogenase: CU254_12220.
2) Iminoaspartate => Quinolinate. Quinolinate + 2 H2O + Orthophosphate <=> Iminoaspartate + Glycerone phosphate (R04292, EC 2.5.1.72). Catalysed by quinolinate synthase: CU254_09000.
3) Quinolinate => Nicotinate D-ribonucleotide. Reaction R03348 (CU254_09010), as in step 7 of module M00912.
4) Nicotinate D-ribonucleotide => Deamino-NAD+. Reaction R03005 (CU254_26795), as in step 8 of module M00912.
5) Deamino-NAD+ => NAD+. Reaction R00257 (CU254_04445), as in step 9 of module M00912.

Pyrimidine ribonucleotide biosynthesis, UMP => UDP/UTP,CDP/CTP (module M00052, complete in this genome)
1) UMP <=> UDP. ATP + UMP <=> ADP + UDP (R00158, EC 2.7.4.22). Catalysed by uridylate kinase: CU254_08055.
2) UDP <=> UTP. ATP + UDP <=> ADP + UTP (R00156, EC 2.7.4.6). Catalysed by nucleoside-diphosphate kinase: CU254_26920.
3) UTP => CTP. ATP + UTP + Ammonia <=> ADP + Orthophosphate + CTP (R00571, EC 6.3.4.2). Catalysed by CTP synthase: CU254_22335. Alternatively: ATP + UTP + L-Glutamine + H2O <=> ADP + Orthophosphate + CTP + L-Glutamate (R00573, EC 6.3.4.2). Catalysed by CTP synthase: CU254_22335.
4) CTP <=> CDP. ATP + CDP <=> ADP + CTP (R00570, EC 2.7.4.6). Catalysed by nucleoside-diphosphate kinase: CU254_26920.

Pantothenate biosynthesis, valine/L-aspartate => pantothenate (module M00119, complete in this genome)
1) L-Valine <=> 3-Methyl-2-oxobutanoic acid. L-Valine + 2-Oxoglutarate <=> 3-Methyl-2-oxobutanoic acid + L-Glutamate (R01214, EC 2.6.1.42). Catalysed by branched-chain amino acid aminotransferase: CU254_08815, CU254_21445.
2) 3-Methyl-2-oxobutanoic acid => 2-Dehydropantoate. 5,10-Methylenetetrahydrofolate + 3-Methyl-2-oxobutanoic acid + H2O <=> Tetrahydrofolate + 2-Dehydropantoate (R01226, EC 2.1.2.11). Catalysed by 3-methyl-2-oxobutanoate hydroxymethyltransferase: panB (CU254_04420).
3) 2-Dehydropantoate => (R)-Pantoate. (R)-Pantoate + NADP+ <=> 2-Dehydropantoate + NADPH + H+ (R02472, EC 1.1.1.169). Catalysed by 2-dehydropantoate 2-reductase: CU254_16280.
4) New starting compound: L-Aspartate => beta-Alanine. L-Aspartate <=> beta-Alanine + CO2 (R00489, EC 4.1.1.11). Catalysed by aspartate 1-decarboxylase: CU254_36320.
5) (R)-Pantoate + beta-Alanine => Pantothenate. ATP + (R)-Pantoate + beta-Alanine <=> AMP + Diphosphate + Pantothenate (R02473, EC 6.3.2.1). Catalysed by pantoate--beta-alanine ligase: CU254_36325.

Coenzyme A biosynthesis, pantothenate => CoA (module M00120, complete in this genome)
1) Pantothenate => D-4'-Phosphopantothenate. ATP + Pantothenate <=> ADP + D-4'-Phosphopantothenate (R03018, EC 2.7.1.33). Catalysed by type I pantothenate kinase: CU254_40160; type III pantothenate kinase: CU254_36315.
2) D-4'-Phosphopantothenate => (R)-4'-Phosphopantothenoyl-L-cysteine. CTP + D-4'-Phosphopantothenate + L-Cysteine <=> CMP + Diphosphate + (R)-4'-Phosphopantothenoyl-L-cysteine (R04231, EC 6.3.2.5). Catalysed by phosphopantothenoylcysteine decarboxylase / phosphopantothenate---cysteine ligase: coaBC (CU254_11520).
3) (R)-4'-Phosphopantothenoyl-L-cysteine => Pantetheine 4'-phosphate. (R)-4'-Phosphopantothenoyl-L-cysteine <=> Pantetheine 4'-phosphate + CO2 (R03269, EC 4.1.1.36). Catalysed by phosphopantothenoylcysteine decarboxylase / phosphopantothenate---cysteine ligase: coaBC.
4) Pantetheine 4'-phosphate => Dephospho-CoA. ATP + Pantetheine 4'-phosphate <=> Diphosphate + Dephospho-CoA (R03035, EC 2.7.7.3). Catalysed by pantetheine-phosphate adenylyltransferase: CU254_07310.
5) Dephospho-CoA => CoA. ATP + Dephospho-CoA <=> ADP + CoA (R00130, EC 2.7.1.24). Catalysed by dephospho-CoA kinase: CU254_22845.

Biotin biosynthesis, pimeloyl-ACP/CoA => biotin (module M00123, complete in this genome)
1) Pimeloyl-[acyl-carrier protein] => 8-Amino-7-oxononanoate. Pimeloyl-[acyl-carrier protein] + L-Alanine <=> 8-Amino-7-oxononanoate + Acyl-carrier protein + CO2 (R10124, EC 2.3.1.47). Catalysed by 8-amino-7-oxononanoate synthase: CU254_08415, CU254_15555.
2) New starting compound: Pimeloyl-CoA => 8-Amino-7-oxononanoate. Pimeloyl-CoA + L-Alanine <=> 8-Amino-7-oxononanoate + CoA + CO2 (R03210, EC 2.3.1.47). Catalysed by 8-amino-7-oxononanoate synthase: CU254_08415, CU254_15555.
3) 8-Amino-7-oxononanoate => 7,8-Diaminononanoate. S-Adenosyl-L-methionine + 8-Amino-7-oxononanoate <=> S-Adenosyl-4-methylthio-2-oxobutanoate + 7,8-Diaminononanoate (R03231, EC 2.6.1.62). Catalysed by adenosylmethionine---8-amino-7-oxononanoate aminotransferase: CU254_08970.
4) 7,8-Diaminononanoate => Dethiobiotin. ATP + 7,8-Diaminononanoate + CO2 <=> ADP + Orthophosphate + Dethiobiotin (R03182, EC 6.3.3.3). Catalysed by dethiobiotin synthetase: CU254_08980.
5) Dethiobiotin => Biotin. Dethiobiotin + Sulfur donor + 2 S-Adenosyl-L-methionine + 2 e- + 2 H+ <=> Biotin + 2 L-Methionine + 2 5'-Deoxyadenosine (R01078, EC 2.8.1.6). Catalysed by biotin synthase: CU254_15560.

Adenine ribonucleotide biosynthesis, IMP => ADP,ATP (module M00049, complete in this genome)
1) IMP => N6-(1,2-Dicarboxyethyl)-AMP. GTP + IMP + L-Aspartate <=> GDP + Orthophosphate + N6-(1,2-Dicarboxyethyl)-AMP (R01135, EC 6.3.4.4). Catalysed by adenylosuccinate synthase: CU254_37985.
2) N6-(1,2-Dicarboxyethyl)-AMP => AMP. N6-(1,2-Dicarboxyethyl)-AMP <=> Fumarate + AMP (R01083, EC 4.3.2.2). Catalysed by adenylosuccinate lyase: CU254_37835.
3) AMP => ADP. ATP + AMP <=> 2 ADP (R00127, EC 2.7.4.3). Catalysed by adenylate kinase: CU254_02055.
4) ADP => ATP. ATP + NDP <=> ADP + Nucleoside triphosphate (R00331, EC 2.7.4.6). Catalysed by nucleoside-diphosphate kinase: CU254_26920.

Lipoic acid biosynthesis, plants and bacteria, octanoyl-ACP => dihydrolipoyl-E2/H (module M00881, complete in this genome)
1) Octanoyl-[acp] => [Lipoyl-carrier protein E2]-N6-octanoyl-L-lysine. Octanoyl-[acp] + Lipoyl-carrier protein E2 <=> [Lipoyl-carrier protein E2]-N6-octanoyl-L-lysine + Acyl-carrier protein (R12427, EC 2.3.1.181). Catalysed by lipoyl(octanoyl) transferase: CU254_08735.
2) [Lipoyl-carrier protein E2]-N6-octanoyl-L-lysine => Enzyme N6-(dihydrolipoyl)lysine. [Lipoyl-carrier protein E2]-N6-octanoyl-L-lysine + [Fe-S] cluster scaffold protein carrying a [4Fe-4S]2+ cluster + 2 S-Adenosyl-L-methionine + 2 Reduced [2Fe-2S] ferredoxin + 8 H+ <=> Enzyme N6-(dihydrolipoyl)lysine + [Fe-S] cluster scaffold protein + 2 Hydrogen sulfide + 4 Fe2+ + 2 L-Methionine + 2 5'-Deoxyadenosine + 2 Oxidized [2Fe-2S] ferredoxin (R12423, EC 2.8.1.8). Catalysed by lipoyl synthase: lipA (CU254_07405), lipA (CU254_08710).
3) From the substrate of step 1: Octanoyl-[acp] => [Glycine cleavage system H]-N6-octanoyl-L-lysine. Octanoyl-[acp] + Glycine cleavage system H <=> [Glycine cleavage system H]-N6-octanoyl-L-lysine + Acyl-carrier protein (R12428, EC 2.3.1.181). Catalysed by lipoyl(octanoyl) transferase: CU254_08735.
4) [Glycine cleavage system H]-N6-octanoyl-L-lysine => Dihydrolipoylprotein. [Glycine cleavage system H]-N6-octanoyl-L-lysine + [Fe-S] cluster scaffold protein carrying a [4Fe-4S]2+ cluster + 2 S-Adenosyl-L-methionine + 2 Reduced [2Fe-2S] ferredoxin + 8 H+ <=> Dihydrolipoylprotein + [Fe-S] cluster scaffold protein + 2 Hydrogen sulfide + 4 Fe2+ + 2 L-Methionine + 2 5'-Deoxyadenosine + 2 Oxidized [2Fe-2S] ferredoxin (R12424, EC 2.8.1.8). Catalysed by lipoyl synthase: lipA.

Heme biosynthesis, plants and bacteria, glutamate => heme (module M00121, partly present)
1) L-Glutamate => L-Glutamyl-tRNA(Glu). tRNA(Glu) + L-Glutamate + ATP <=> L-Glutamyl-tRNA(Glu) + Diphosphate + AMP (R05578, EC 6.1.1.17). Catalysed by glutamyl-tRNA synthetase: CU254_08090.
2) L-Glutamyl-tRNA(Glu) => (S)-4-Amino-5-oxopentanoate. Reaction R04109 (CU254_01145), as in step 1 of module M00926.
3) (S)-4-Amino-5-oxopentanoate => 5-Aminolevulinate. Reaction R02272 (hemL, CU254_26125), as in step 2 of module M00926.
4) 5-Aminolevulinate => Porphobilinogen. Reaction R00036 (CU254_01160), as in step 3 of module M00926.
5) Porphobilinogen => Hydroxymethylbilane. Reaction R00084 (CU254_01150), as in step 4 of module M00926.
6) Hydroxymethylbilane => Uroporphyrinogen III. Reaction R03165 (CU254_04040, CU254_04070, CU254_01155), as in step 5 of module M00926.
7) Uroporphyrinogen III => Coproporphyrinogen III. Reaction R03197 (CU254_11075), as in step 6 of module M00926.
8) Coproporphyrinogen III => Protoporphyrinogen IX. Reaction R03220 or R06895. No gene is listed for this step.
9) Protoporphyrinogen IX => Protoporphyrin. Protoporphyrinogen IX + 3 Oxygen <=> Protoporphyrin + 3 Hydrogen peroxide (R03222, EC 1.3.3.4). Catalysed by protoporphyrinogen/coproporphyrinogen III oxidase: hemG. Alternatively: Protoporphyrinogen IX + 3 Quinone <=> Protoporphyrin + 3 Hydroquinone (R09489, EC 1.3.5.3). Catalysed by menaquinone-dependent protoporphyrinogen oxidase: CU254_13235.
10) Protoporphyrin => Heme. Protoporphyrin + Fe2+ <=> Heme + 2 H+ (R00310, EC 4.98.1.1). Catalysed by protoporphyrin/coproporphyrin ferrochelatase: CU254_18095.

Riboflavin biosynthesis, plants and bacteria, GTP => riboflavin/FMN/FAD (module M00125, partly present)
1) GTP => 2,5-Diamino-6-(5-phospho-D-ribosylamino)pyrimidin-4(3H)-one. GTP + 4 H2O <=> Formate + 2,5-Diamino-6-(5-phospho-D-ribosylamino)pyrimidin-4(3H)-one + 2 Orthophosphate (R00425, EC 3.5.4.25). Catalysed by GTP cyclohydrolase II: CU254_21320; 3,4-dihydroxy 2-butanone 4-phosphate synthase / GTP cyclohydrolase II: CU254_11605.
2) 2,5-Diamino-6-(5-phospho-D-ribosylamino)pyrimidin-4(3H)-one => 5-Amino-6-(5'-phosphoribosylamino)uracil. Reaction R03459. No gene is listed for this step.
3) 5-Amino-6-(5'-phosphoribosylamino)uracil => 5-Amino-6-(5'-phospho-D-ribitylamino)uracil. Reaction R03458. No gene is listed for this step.
4) 5-Amino-6-(5'-phospho-D-ribitylamino)uracil => 5-Amino-6-(1-D-ribitylamino)uracil. Reaction R07280. No gene is listed for this step.
5) New starting compound: D-Ribulose 5-phosphate => L-3,4-Dihydroxybutan-2-one 4-phosphate. D-Ribulose 5-phosphate <=> L-3,4-Dihydroxybutan-2-one 4-phosphate + Formate (R07281, EC 4.1.99.12). Catalysed by 3,4-dihydroxy 2-butanone 4-phosphate synthase / GTP cyclohydrolase II: CU254_11605.
